# Cobalamin transport and metabolism - Pseudomonas syringae pv. syringae B728a
KEGG pathway psb04980
Organism: Pseudomonas syringae pv. syringae B728a (Prokaryotes > Bacteria > other Gammaproteobacteria > Pseudomonas)
Genes are placed on KEGG's reference pathway by orthology. The organism may not use every step.
Class: Organismal Systems > Digestive system

## Interactions and regulation (reference wiring, genes placed by orthology)
- Key: -> activation, -| inhibition, => induced expression, =| repressed expression, --- binding, -+- dissociation, ..> indirect effect, -/- lost interaction, ... state change.
- Psyr_4090 [MMAB] -> Cob(II)alamin (binding/association)

## Genes
- Psyr_2464: methionine synthase (B12-dependent) [K00548; EC 2.1.1.13]
- Psyr_4090: ATP:cob(I)alamin adenosyltransferase [K00798; EC 2.5.1.17]
